MetaCyc:sucrose degradation II (sucrose synthase) in an organism or community that the file does not name
Subsystem of Model Exported from COBRA Toolbox (emilpaulitz/PCM), a genome-scale metabolic model of an organism or community that the file does not name. It holds 4 reactions and 3 genes.

1. alpha-D-Glucose 6-phosphate ketol-isomerase (R02740), EC 5.3.1.9
   alpha-D-Glucose 6-phosphate <=> D-Fructose 6-phosphate  (chloroplast)
   Genes: ATKyr_1_4G31930

2. Phosphoglucomutase (PGM_h), EC 5.4.2.2
   beta-D-glucose 6-phosphate <=> Glucose 1-phosphate  (chloroplast)
   Genes: ATKyr_1_5G50740

3. alpha-D-glucose 1,6-phosphomutase (R08639), EC 5.4.2.2
   2 H+, proton + Glucose 1-phosphate <=> D-Glucose 6-phosphate  (chloroplast)
   Genes: ATKyr_1_5G50740

4. UDPG pyrophosphorylase (UGPase_h), EC 2.7.7.9
   Uridine triphosphate + H+, proton + Glucose 1-phosphate <=> Diphosphate, Pyrophosphate + UDP-Glucose  (chloroplast)
   Genes: ATKyr_1_3G51160

Genes: ATKyr_1_4G31930, ATKyr_1_5G50740, ATKyr_1_3G51160